A KEGG organism pathway
Organism: Paenarthrobacter nicotinovorans (Prokaryotes > Bacteria > Actinomycetota > Paenarthrobacter)
Projected from a reference pathway through KEGG orthologs, so not all of it need apply to this organism.
Only part of this genome's gene assignments is listed here. (part 2 of 2)

Further reactions
D-Mannose 1-phosphate <=> GDP-mannose. GTP + D-Mannose 1-phosphate <=> Diphosphate + GDP-mannose (R00885, EC 2.7.7.13). Catalysed by mannose-1-phosphate guanylyltransferase: JMY29_05895.
Indoleglycerol phosphate <=> Indole. Indoleglycerol phosphate <=> Indole + D-Glyceraldehyde 3-phosphate (R02340, EC 4.2.1.20). Catalysed by tryptophan synthase alpha chain: trpA; tryptophan synthase beta chain: trpB.
L-Methionine <=> S-Adenosyl-L-methionine. Orthophosphate + Diphosphate + S-Adenosyl-L-methionine <=> ATP + L-Methionine + H2O (R00177, EC 2.5.1.6). Catalysed by S-adenosylmethionine synthetase: metK (JMY29_10730).
Isocitrate <=> Glyoxylate. Isocitrate <=> Succinate + Glyoxylate (R00479, EC 4.1.3.1). Catalysed by isocitrate/methylisocitrate lyase: aceA (JMY29_03235).
(S)-Malate <=> Glyoxylate. (S)-Malate + CoA <=> Acetyl-CoA + H2O + Glyoxylate (R00472, EC 2.3.3.9). Catalysed by malate synthase: aceB (JMY29_03230), aceB (JMY29_16310).
3-Methyl-2-oxobutanoic acid <=> 2-Dehydropantoate. 5,10-Methylenetetrahydrofolate + 3-Methyl-2-oxobutanoic acid + H2O <=> Tetrahydrofolate + 2-Dehydropantoate (R01226, EC 2.1.2.11). Catalysed by 3-methyl-2-oxobutanoate hydroxymethyltransferase: panB (JMY29_08230).
(R)-Pantoate + beta-Alanine <=> Pantothenate. ATP + (R)-Pantoate + beta-Alanine <=> AMP + Diphosphate + Pantothenate (R02473, EC 6.3.2.1). Catalysed by pantoate--beta-alanine ligase: panC (JMY29_00710).
Phenylpyruvate <=> L-Phenylalanine. L-Phenylalanine + 2-Oxoglutarate <=> Phenylpyruvate + L-Glutamate (R00694, EC 2.6.1.1). Catalysed by aspartate aminotransferase: JMY29_18900.
3-Dehydroshikimate <=> 3,4-Dihydroxybenzoate. 3-Dehydroshikimate <=> 3,4-Dihydroxybenzoate + H2O (R01627, EC 4.2.1.118). Catalysed by 3-dehydroshikimate dehydratase: JMY29_19415.
trans,trans-Farnesyl diphosphate <=> di-trans,poly-cis-Undecaprenyl diphosphate. trans,trans-Farnesyl diphosphate + 8 Isopentenyl diphosphate <=> di-trans,poly-cis-Undecaprenyl diphosphate + 8 Diphosphate (R06447, EC 2.5.1.31). Catalysed by undecaprenyl diphosphate synthase: JMY29_10565.
Acetyl-CoA <=> Malonyl-CoA. ATP + Acetyl-CoA + HCO3- <=> ADP + Orthophosphate + Malonyl-CoA (R00742, EC 6.4.1.2). Catalysed by acetyl-CoA/propionyl-CoA/long-chain acyl-CoA carboxylase, biotin carboxylase, biotin carboxyl carrier protein: JMY29_00290, JMY29_06615.
Acetaldehyde <=> Acetate. Acetaldehyde + NAD+ + H2O <=> Acetate + NADH + H+ (R00710, EC 1.2.1.3). Catalysed by aldehyde dehydrogenase (NAD+): JMY29_09545.
Acetate <=> Acetyl-CoA. ATP + Acetate + CoA <=> AMP + Diphosphate + Acetyl-CoA (R00235, EC 6.2.1.1). Catalysed by acetyl-CoA synthetase: JMY29_02330, acs (JMY29_16015).
cis-beta-D-Glucosyl-2-hydroxycinnamate <=> cis-2-Hydroxycinnamate. cis-beta-D-Glucosyl-2-hydroxycinnamate + H2O <=> cis-2-Hydroxycinnamate + D-Glucose (R04998, EC 3.2.1.21). Catalysed by beta-glucosidase: JMY29_19475, JMY29_20755; beta-glucosidase: JMY29_14215.
Acetaldehyde <=> Acetate. Acetaldehyde + NADP+ + H2O <=> Acetate + NADPH + H+ (R00711, EC 1.2.1.-). Catalysed by aldehyde dehydrogenase: JMY29_14795.
L-Aspartate <=> Oxaloacetate. L-Aspartate + 2-Oxoglutarate <=> Oxaloacetate + L-Glutamate (R00355, EC 2.6.1.1). Catalysed by aspartate aminotransferase: JMY29_18900.
Phosphoenolpyruvate + Glycerone <=> Pyruvate + Glycerone phosphate (R01012, EC 2.7.1.121). Catalysed by phosphoenolpyruvate---glycerone phosphotransferase subunit DhaK: dhaK (JMY29_00815).
Pyruvate <=> Phosphoenolpyruvate. ATP + Pyruvate + H2O <=> AMP + Phosphoenolpyruvate + Orthophosphate (R00199, EC 2.7.9.2). Catalysed by pyruvate, water dikinase: ppsA (JMY29_09355).
Pyruvate <=> Phosphoenolpyruvate. ATP + Pyruvate <=> ADP + Phosphoenolpyruvate (R00200, EC 2.7.1.40). Catalysed by pyruvate kinase: pyk (JMY29_08760).
Pyruvate <=> Acetyl-CoA. Pyruvate + CoA + NAD+ <=> Acetyl-CoA + CO2 + NADH + H+ (R00209, EC 1.2.1.104). Catalysed by pyruvate dehydrogenase E1 component: aceE (JMY29_11570), aceE (JMY29_16215); dihydrolipoyl dehydrogenase: lpdA; pyruvate dehydrogenase E2 component (dihydrolipoyllysine-residue acetyltransferase): sucB (JMY29_08315).
Oxaloacetate <=> Phosphoenolpyruvate. GTP + Oxaloacetate <=> GDP + Phosphoenolpyruvate + CO2 (R00431, EC 4.1.1.32). Catalysed by phosphoenolpyruvate carboxykinase (GTP): JMY29_03700.
Oxaloacetate <=> Phosphoenolpyruvate. ITP + Oxaloacetate <=> IDP + Phosphoenolpyruvate + CO2 (R00726, EC 4.1.1.32). Catalysed by phosphoenolpyruvate carboxykinase (GTP): JMY29_03700.
Dopamine <=> 3,4-Dihydroxyphenylacetaldehyde. Dopamine + H2O + Oxygen <=> 3,4-Dihydroxyphenylacetaldehyde + Ammonia + Hydrogen peroxide (R04300, EC 1.4.3.21). Catalysed by primary-amine oxidase: JMY29_17450.
L-Tyrosine <=> 3-(4-Hydroxyphenyl)pyruvate. L-Tyrosine + 2-Oxoglutarate <=> 3-(4-Hydroxyphenyl)pyruvate + L-Glutamate (R00734, EC 2.6.1.1). Catalysed by aspartate aminotransferase: JMY29_18900.
Isopentenyl diphosphate + Geranyl diphosphate <=> 2-cis,6-trans-Farnesyl diphosphate. Geranyl diphosphate + Isopentenyl diphosphate <=> 2-cis,6-trans-Farnesyl diphosphate + Diphosphate (R08528, EC 2.5.1.68). Catalysed by short-chain Z-isoprenyl diphosphate synthase: JMY29_06140.
Dimethylallyl diphosphate <=> tRNA containing 6-isopentenyladenosine. Dimethylallyl diphosphate + tRNA adenine <=> Diphosphate + tRNA containing 6-isopentenyladenosine (R01122, EC 2.5.1.75). Catalysed by tRNA dimethylallyltransferase: miaA (JMY29_07570).
L-Valine <=> 3-Methyl-2-oxobutanoic acid. L-Valine + Pyruvate <=> 3-Methyl-2-oxobutanoic acid + L-Alanine (R01215, EC 2.6.1.66). Catalysed by alanine-synthesizing transaminase: JMY29_13550, JMY29_17420.
2-Oxoglutarate <=> Succinyl-CoA. 2-Oxoglutarate + CoA + NAD+ <=> Succinyl-CoA + CO2 + NADH + H+ (R08549, EC 1.2.1.105). Catalysed by dihydrolipoyl dehydrogenase: lpdA; multifunctional 2-oxoglutarate metabolism enzyme: JMY29_12595.
L-Glutamate <=> 2-Oxoglutarate. 2 L-Glutamate + NADP+ <=> L-Glutamine + 2-Oxoglutarate + NADPH + H+ (R00114, EC 1.4.1.13). Catalysed by glutamate synthase (NADPH) large chain: gltB (JMY29_08750).
L-Glutamate <=> N-Acetyl-L-glutamate. Acetyl-CoA + L-Glutamate <=> CoA + N-Acetyl-L-glutamate (R00259, EC 2.3.1.1). Catalysed by glutamate N-acetyltransferase / amino-acid N-acetyltransferase: argJ (JMY29_07750).
N-Acetyl-L-glutamate <=> N-Acetyl-L-glutamate 5-phosphate. ATP + N-Acetyl-L-glutamate <=> ADP + N-Acetyl-L-glutamate 5-phosphate (R02649, EC 2.7.2.8). Catalysed by acetylglutamate kinase: argB (JMY29_07755).
Uroporphyrinogen I <=> Coproporphyrinogen I. Uroporphyrinogen I <=> Coproporphyrinogen I + 4 CO2 (R04972, EC 4.1.1.37). Catalysed by uroporphyrinogen decarboxylase: hemE.
Coproporphyrinogen III <=> Coproporphyrin III. Coproporphyrinogen III + 3 Oxygen <=> Coproporphyrin III + 3 Hydrogen peroxide (R04178, EC 1.3.3.15). Catalysed by protoporphyrinogen/coproporphyrinogen III oxidase: hemG.
3-Phospho-D-glycerate <=> 3-Phospho-D-glyceroyl phosphate. ATP + 3-Phospho-D-glycerate <=> ADP + 3-Phospho-D-glyceroyl phosphate (R01512, EC 2.7.2.3). Catalysed by phosphoglycerate kinase: JMY29_09860.
3-Phospho-D-glycerate <=> 3-Phosphonooxypyruvate. 3-Phospho-D-glycerate + NAD+ <=> 3-Phosphonooxypyruvate + NADH + H+ (R01513, EC 1.1.1.95). Catalysed by D-3-phosphoglycerate dehydrogenase / 2-oxoglutarate reductase: serA (JMY29_11940).
L-Serine <=> O-Phospho-L-serine. O-Phospho-L-serine + H2O <=> L-Serine + Orthophosphate (R00582, EC 3.1.3.3). Catalysed by phosphoserine phosphatase: serB (JMY29_10060).
O-Phospho-L-serine <=> 3-Phosphonooxypyruvate. O-Phospho-L-serine + 2-Oxoglutarate <=> 3-Phosphonooxypyruvate + L-Glutamate (R04173, EC 2.6.1.52). Catalysed by phosphoserine aminotransferase: serC (JMY29_04615).
2-(2'-Methylthio)ethylmalic acid <=> 3-(2'-Methylthio)ethylmalic acid (R08620, EC 4.2.1.170). Catalysed by 3-isopropylmalate/(R)-2-methylmalate dehydratase large subunit: leuC.
L-Homocysteine <=> L-Methionine. S-Methyl-L-methionine + L-Homocysteine <=> 2 L-Methionine (R11063, EC 2.1.1.10). Catalysed by homocysteine S-methyltransferase: mmuM (JMY29_14945).
D-Glycerate <=> 2-Phospho-D-glycerate. D-Glycerate + ATP <=> 2-Phospho-D-glycerate + ADP (R08572, EC 2.7.1.165). Catalysed by glycerate 2-kinase: JMY29_00380.
2-Phospho-D-glycerate <=> Phosphoenolpyruvate. 2-Phospho-D-glycerate <=> Phosphoenolpyruvate + H2O (R00658, EC 4.2.1.11). Catalysed by enolase 1/2/3: eno (JMY29_05970).
Ammonia <=> L-Glutamine. L-Glutamine + H2O <=> L-Glutamate + Ammonia (R00256, EC 3.5.1.2, 6.3.5.5). Catalysed by carbamoyl-phosphate synthase large subunit: carB; carbamoyl-phosphate synthase small subunit: carA; phosphoribosylformylglycinamidine synthase subunit PurQ / glutaminase: purQ (JMY29_02800).
L-Proline <=> (S)-1-Pyrroline-5-carboxylate. L-Proline + NAD+ <=> (S)-1-Pyrroline-5-carboxylate + NADH + H+ (R01248, EC 1.5.1.2). Catalysed by pyrroline-5-carboxylate reductase: proC (JMY29_15895).
L-Proline <=> (S)-1-Pyrroline-5-carboxylate. L-Proline + NADP+ <=> (S)-1-Pyrroline-5-carboxylate + NADPH + H+ (R01251, EC 1.5.1.2). Catalysed by pyrroline-5-carboxylate reductase: proC.
ATP + Glycerol <=> ADP + sn-Glycerol 3-phosphate (R00847, EC 2.7.1.30). Catalysed by glycerol kinase: glpK (JMY29_10690).
Links sn-Glycerol 3-phosphate and Glycerol. sn-Glycerol 3-phosphate + H2O <=> Glycerol + Orthophosphate (R00841, EC 3.1.3.21). Catalysed by glycerol-1-phosphatase: JMY29_07835.
Links D-Glyceraldehyde and D-Glycerate. D-Glyceraldehyde + NAD+ + H2O <=> D-Glycerate + NADH + H+ (R01752, EC 1.2.1.3). Catalysed by aldehyde dehydrogenase (NAD+): JMY29_09545.
ADP <=> ATP. ATP + NDP <=> ADP + Nucleoside triphosphate (R00331, EC 2.7.4.6). Catalysed by nucleoside-diphosphate kinase: ndk (JMY29_11260).
N-Acetyl-L-glutamate 5-semialdehyde <=> N-Acetyl-L-glutamate 5-phosphate. N-Acetyl-L-glutamate 5-semialdehyde + Orthophosphate + NADP+ <=> N-Acetyl-L-glutamate 5-phosphate + NADPH + H+ (R03443, EC 1.2.1.38). Catalysed by N-acetyl-gamma-glutamyl-phosphate reductase: argC (JMY29_07745).
N-Methylputrescine <=> 1-Methylpyrrolinium. N-Methylputrescine + Oxygen + H+ <=> 1-Methylpyrrolinium + Hydrogen peroxide + Ammonia (R04027, EC 1.4.3.21). Catalysed by primary-amine oxidase: JMY29_17450.
D-Ribulose 5-phosphate <=> D-Xylulose 5-phosphate (R01529, EC 5.1.3.1). Catalysed by ribulose-phosphate 3-epimerase: rpe (JMY29_08655).
2-Polyprenyl-6-methoxy-1,4-benzoquinone <=> 2-Polyprenyl-3-methyl-6-methoxy-1,4-benzoquinone. 2-Polyprenyl-6-methoxy-1,4-benzoquinone + S-Adenosyl-L-methionine <=> 2-Polyprenyl-3-methyl-6-methoxy-1,4-benzoquinone + S-Adenosyl-L-homocysteine (R08774). Catalysed by demethylmenaquinone methyltransferase / 2-methoxy-6-polyprenyl-1,4-benzoquinol methylase: JMY29_15000.
D-Fructose 6-phosphate <=> D-Fructose 1,6-bisphosphate. ATP + D-Fructose 6-phosphate <=> ADP + D-Fructose 1,6-bisphosphate (R00756, EC 2.7.1.11). Catalysed by ATP-dependent phosphofructokinase / diphosphate-dependent phosphofructokinase: JMY29_14340.
D-Glyceraldehyde 3-phosphate <=> Glycerone phosphate (R01015, EC 5.3.1.1). Catalysed by triosephosphate isomerase (TIM): tpiA (JMY29_09865).
D-Ribose 5-phosphate <=> D-Ribulose 5-phosphate (R01056, EC 5.3.1.6). Catalysed by ribose 5-phosphate isomerase B: JMY29_19765.
D-Glyceraldehyde 3-phosphate + Sedoheptulose 7-phosphate <=> D-Erythrose 4-phosphate + D-Fructose 6-phosphate. Sedoheptulose 7-phosphate + D-Glyceraldehyde 3-phosphate <=> D-Erythrose 4-phosphate + D-Fructose 6-phosphate (R08575, EC 2.2.1.2). Catalysed by transaldolase: tal (JMY29_09900).
D-Fructose 6-phosphate <=> D-Fructose 1,6-bisphosphate. D-Fructose 1,6-bisphosphate + H2O <=> D-Fructose 6-phosphate + Orthophosphate (R00762, EC 3.1.3.11). Catalysed by fructose-1,6-bisphosphatase II: glpX (JMY29_06195).
D-Fructose 6-phosphate <=> D-Fructose 1,6-bisphosphate. Diphosphate + D-Fructose 6-phosphate <=> Orthophosphate + D-Fructose 1,6-bisphosphate (R00764, EC 2.7.1.90). Catalysed by ATP-dependent phosphofructokinase / diphosphate-dependent phosphofructokinase: JMY29_14340.
2-Oxoadipate <=> Glutaryl-CoA. 2-Oxoadipate + CoA + NAD+ <=> Glutaryl-CoA + CO2 + NADH + H+ (R01933, EC 1.2.1.-). Catalysed by dihydrolipoyl dehydrogenase: lpdA.
Deacetylcephalosporin C <=> Cephalosporin C. Cephalosporin C + H2O <=> Deacetylcephalosporin C + Acetate (R03062, EC 3.1.1.41). Catalysed by cephalosporin-C deacetylase: JMY29_15755.
Indole <=> L-Tryptophan. L-Serine + Indole <=> L-Tryptophan + H2O (R00674, EC 4.2.1.20). Catalysed by tryptophan synthase alpha chain: trpA; tryptophan synthase beta chain: trpB.
Propanoyl-CoA <=> (S)-Methylmalonyl-CoA. ATP + Propanoyl-CoA + HCO3- <=> ADP + Orthophosphate + (S)-Methylmalonyl-CoA (R01859, EC 6.4.1.3). Catalysed by acetyl-CoA/propionyl-CoA/long-chain acyl-CoA carboxylase, biotin carboxylase, biotin carboxyl carrier protein: JMY29_00290, JMY29_06615.
(S)-Malate <=> Oxaloacetate. (S)-Malate + Quinone <=> Oxaloacetate + Hydroquinone (R00361, EC 1.1.5.4). Catalysed by malate dehydrogenase (quinone): JMY29_12010.
(S)-Malate <=> Fumarate. (S)-Malate <=> Fumarate + H2O (R01082, EC 4.2.1.2). Catalysed by fumarate hydratase, class II: JMY29_06180.
D-Glucose 1-phosphate <=> alpha-D-Glucose 6-phosphate (R00959, EC 5.4.2.2). Catalysed by phosphoglucomutase: pgm (JMY29_00515).
beta-D-Glucose 6-phosphate <=> D-Glucono-1,5-lactone 6-phosphate. beta-D-Glucose 6-phosphate + NADP+ <=> D-Glucono-1,5-lactone 6-phosphate + NADPH + H+ (R02736, EC 1.1.1.363, 1.1.1.49). Catalysed by glucose-6-phosphate 1-dehydrogenase: JMY29_11700.
D-Glucono-1,5-lactone 6-phosphate <=> 6-Phospho-D-gluconate. D-Glucono-1,5-lactone 6-phosphate + H2O <=> 6-Phospho-D-gluconate (R02035, EC 3.1.1.31). Catalysed by 6-phosphogluconolactonase: pgl (JMY29_09880).
6-Phospho-D-gluconate <=> D-Ribulose 5-phosphate. 6-Phospho-D-gluconate + NADP+ <=> D-Ribulose 5-phosphate + CO2 + NADPH + H+ (R01528, EC 1.1.1.44). Catalysed by 6-phosphogluconate dehydrogenase: gnd (JMY29_00015), gndA (JMY29_11500).
6-Phospho-D-gluconate <=> D-Ribulose 5-phosphate. 6-Phospho-D-gluconate + NAD+ <=> D-Ribulose 5-phosphate + CO2 + NADH + H+ (R10221, EC 1.1.1.343). Catalysed by 6-phosphogluconate dehydrogenase: gnd, gndA.
beta-D-Glucose 6-phosphate <=> D-Glucono-1,5-lactone 6-phosphate. beta-D-Glucose 6-phosphate + NAD+ <=> D-Glucono-1,5-lactone 6-phosphate + NADH + H+ (R10907, EC 1.1.1.363). Catalysed by glucose-6-phosphate 1-dehydrogenase: JMY29_11700.
D-Glucose 1-phosphate <=> D-Glucose 6-phosphate (R08639, EC 5.4.2.2). Catalysed by phosphoglucomutase: pgm.
D-Gluconic acid <=> 6-Phospho-D-gluconate. ATP + D-Gluconic acid <=> ADP + 6-Phospho-D-gluconate (R01737, EC 2.7.1.12). Catalysed by gluconokinase: JMY29_02435.
myo-Inositol <=> 2,4,6/3,5-Pentahydroxycyclohexanone. myo-Inositol + NAD+ <=> 2,4,6/3,5-Pentahydroxycyclohexanone + NADH + H+ (R01183, EC 1.1.1.18). Catalysed by myo-inositol 2-dehydrogenase / D-chiro-inositol 1-dehydrogenase: JMY29_01705, JMY29_04915.
Starch <=> D-Glucose 1-phosphate. Starch + Orthophosphate <=> Amylose + D-Glucose 1-phosphate (R02111, EC 2.4.1.1). Catalysed by glycogen phosphorylase: glgP (JMY29_04020).
Starch <=> Maltose + Dextrin. Starch <=> Dextrin + Maltose (R02112, EC 3.2.1.1). Catalysed by maltose alpha-D-glucosyltransferase / alpha-amylase: treS (JMY29_04030).
Maltodextrin <=> Maltose. Maltodextrin + H2O <=> Maltose (R11262, EC 3.2.1.1). Catalysed by maltose alpha-D-glucosyltransferase / alpha-amylase: treS.
alpha,alpha-Trehalose <=> D-Glucose. alpha,alpha-Trehalose + Orthophosphate <=> D-Glucose + beta-D-Glucose 1-phosphate (R02727, EC 2.4.1.64). Catalysed by alpha,alpha-trehalose phosphorylase: JMY29_01575.
L-Homoserine <=> O-Succinyl-L-homoserine. Succinyl-CoA + L-Homoserine <=> CoA + O-Succinyl-L-homoserine (R01777, EC 2.3.1.46). Catalysed by homoserine O-acetyltransferase/O-succinyltransferase: JMY29_06915.
Succinate <=> Succinyl-CoA. ATP + Succinate + CoA <=> ADP + Orthophosphate + Succinyl-CoA (R00405, EC 6.2.1.5). Catalysed by succinyl-CoA synthetase alpha subunit: sucD (JMY29_04830); succinyl-CoA synthetase beta subunit: sucC (JMY29_04825).
Succinate <=> Fumarate. Quinone + Succinate <=> Hydroquinone + Fumarate (R02164, EC 1.3.5.1). Catalysed by succinate dehydrogenase flavoprotein subunit: sdhA (JMY29_05880); succinate dehydrogenase iron-sulfur subunit: JMY29_05875; succinate dehydrogenase cytochrome b subunit: sdhC (JMY29_05890).
Cadaverine <=> 5-Aminopentanal. Cadaverine + H2O + Oxygen <=> 5-Aminopentanal + Ammonia + Hydrogen peroxide (R06740, EC 1.4.3.21). Catalysed by primary-amine oxidase: JMY29_17450.
IMP <=> 1-(5'-Phosphoribosyl)-5-formamido-4-imidazolecarboxamide. IMP + H2O <=> 1-(5'-Phosphoribosyl)-5-formamido-4-imidazolecarboxamide (R01127, EC 3.5.4.10). Catalysed by phosphoribosylaminoimidazolecarboxamide formyltransferase / IMP cyclohydrolase: purH (JMY29_05670).
IMP <=> Xanthosine 5'-phosphate. IMP + NAD+ + H2O <=> Xanthosine 5'-phosphate + NADH + H+ (R01130, EC 1.1.1.205). Catalysed by IMP dehydrogenase: guaB (JMY29_13805).
Xanthosine 5'-phosphate <=> Xanthine. Xanthosine 5'-phosphate + Diphosphate <=> Xanthine + 5-Phospho-alpha-D-ribose 1-diphosphate (R02142, EC 2.4.2.8). Catalysed by hypoxanthine phosphoribosyltransferase: hpt (JMY29_00655).
Xanthosine 5'-phosphate <=> Xanthosine. Xanthosine 5'-phosphate + H2O <=> Xanthosine + Orthophosphate (R02719, EC 3.1.3.5). Catalysed by 5'-nucleotidase: JMY29_03760; 5'-nucleotidase: JMY29_02475.
Xanthosine <=> Xanthine. Xanthosine + Orthophosphate <=> Xanthine + alpha-D-Ribose 1-phosphate (R02297, EC 2.4.2.1). Catalysed by purine-nucleoside phosphorylase: JMY29_06580.
Sulfate <=> Adenylyl sulfate. ATP + Sulfate <=> Diphosphate + Adenylyl sulfate (R00529, EC 2.7.7.4). Catalysed by sulfate adenylyltransferase subunit 1: JMY29_14950; sulfate adenylyltransferase subunit 2: cysD (JMY29_14955).
Ethanol <=> Acetaldehyde. Ethanol + NADP+ <=> Acetaldehyde + NADPH + H+ (R00746, EC 1.1.1.2). Catalysed by alcohol dehydrogenase (NADP+): JMY29_09590, JMY29_12545.
Ethanol <=> Acetaldehyde. Ethanol + NAD+ <=> Acetaldehyde + NADH + H+ (R00754, EC 1.1.1.1). Catalysed by alcohol dehydrogenase, propanol-preferring: adhP (JMY29_14790).
5-Phosphoribosylamine <=> 5-Phospho-alpha-D-ribose 1-diphosphate. 5-Phosphoribosylamine + Diphosphate + L-Glutamate <=> L-Glutamine + 5-Phospho-alpha-D-ribose 1-diphosphate + H2O (R01072, EC 2.4.2.14). Catalysed by amidophosphoribosyltransferase: purF (JMY29_16910).
alpha-D-Glucose <=> beta-D-Glucose (R01602, EC 5.1.3.3). Catalysed by aldose 1-epimerase: JMY29_06095, JMY29_17895.
N-Acetylornithine <=> N-Acetyl-L-glutamate 5-semialdehyde. N-Acetylornithine + 2-Oxoglutarate <=> N-Acetyl-L-glutamate 5-semialdehyde + L-Glutamate (R02283, EC 2.6.1.11). Catalysed by acetylornithine/N-succinyldiaminopimelate aminotransferase: JMY29_07760.
Prunasin <=> Mandelonitrile. Prunasin + H2O <=> Mandelonitrile + D-Glucose (R02558, EC 3.2.1.21). Catalysed by beta-glucosidase: JMY29_19475, JMY29_20755; beta-glucosidase: JMY29_14215.
Prunasin <=> Amygdalin. Prunasin + D-Glucose <=> Amygdalin + H2O (R02985, EC 3.2.1.21). Catalysed by beta-glucosidase: JMY29_19475, JMY29_20755; beta-glucosidase: JMY29_14215.
(S)-3-Hydroxybutanoyl-CoA <=> Crotonoyl-CoA. (S)-3-Hydroxybutanoyl-CoA <=> Crotonoyl-CoA + H2O (R03026, EC 4.2.1.150, 4.2.1.17). Catalysed by enoyl-CoA hydratase: JMY29_02310; short-chain-enoyl-CoA hydratase: JMY29_15585.
Links (S)-2-Methylbutanoyl-CoA and CoA. (S)-2-Methylbutanoyl-CoA + Enzyme N6-(dihydrolipoyl)lysine <=> CoA + [Dihydrolipoyllysine-residue (2-methylpropanoyl)transferase] S-(2-methylbutanoyl)dihydrolipoyllysine (R03174, EC 2.3.1.168). Catalysed by 2-oxoisovalerate dehydrogenase E2 component (dihydrolipoyl transacylase): JMY29_07200, JMY29_15150, JMY29_18805.
5-Phosphoribosylamine <=> 5'-Phosphoribosylglycinamide. ATP + 5-Phosphoribosylamine + Glycine <=> ADP + Orthophosphate + 5'-Phosphoribosylglycinamide (R04144, EC 6.3.4.13). Catalysed by phosphoribosylamine---glycine ligase: purD (JMY29_16175).
5'-Phosphoribosylglycinamide <=> 5'-Phosphoribosyl-N-formylglycinamide. 10-Formyltetrahydrofolate + 5'-Phosphoribosylglycinamide <=> Tetrahydrofolate + 5'-Phosphoribosyl-N-formylglycinamide (R04325, EC 2.1.2.2). Catalysed by phosphoribosylglycinamide formyltransferase 1: purN (JMY29_05645).
5'-Phosphoribosyl-N-formylglycinamide <=> 2-(Formamido)-N1-(5'-phosphoribosyl)acetamidine. ATP + 5'-Phosphoribosyl-N-formylglycinamide + L-Glutamine + H2O <=> ADP + Orthophosphate + 2-(Formamido)-N1-(5'-phosphoribosyl)acetamidine + L-Glutamate (R04463, EC 6.3.5.3). Catalysed by phosphoribosylformylglycinamidine synthase subunit PurS: purS (JMY29_02805); phosphoribosylformylglycinamidine synthase subunit PurQ / glutaminase: purQ; phosphoribosylformylglycinamidine synthase subunit PurL: purL (JMY29_02795).
2-(Formamido)-N1-(5'-phosphoribosyl)acetamidine <=> Aminoimidazole ribotide. ATP + 2-(Formamido)-N1-(5'-phosphoribosyl)acetamidine <=> ADP + Orthophosphate + Aminoimidazole ribotide (R04208, EC 6.3.3.1). Catalysed by phosphoribosylformylglycinamidine cyclo-ligase: purM (JMY29_16915).
5-Carboxyamino-1-(5-phospho-D-ribosyl)imidazole <=> 1-(5-Phospho-D-ribosyl)-5-amino-4-imidazolecarboxylate (R07405, EC 5.4.99.18). Catalysed by 5-(carboxyamino)imidazole ribonucleotide mutase: purE (JMY29_06215).
1-(5'-Phosphoribosyl)-5-amino-4-(N-succinocarboxamide)-imidazole <=> 1-(5'-Phosphoribosyl)-5-amino-4-imidazolecarboxamide. 1-(5'-Phosphoribosyl)-5-amino-4-(N-succinocarboxamide)-imidazole <=> Fumarate + 1-(5'-Phosphoribosyl)-5-amino-4-imidazolecarboxamide (R04559, EC 4.3.2.2). Catalysed by adenylosuccinate lyase: purB (JMY29_18840).
1-(5'-Phosphoribosyl)-5-amino-4-imidazolecarboxamide <=> 1-(5'-Phosphoribosyl)-5-formamido-4-imidazolecarboxamide. 10-Formyltetrahydrofolate + 1-(5'-Phosphoribosyl)-5-amino-4-imidazolecarboxamide <=> Tetrahydrofolate + 1-(5'-Phosphoribosyl)-5-formamido-4-imidazolecarboxamide (R04560, EC 2.1.2.3). Catalysed by phosphoribosylaminoimidazolecarboxamide formyltransferase / IMP cyclohydrolase: purH.
(2S,3S)-3-Hydroxy-2-methylbutanoyl-CoA <=> 2-Methylbut-2-enoyl-CoA. (2S,3S)-3-Hydroxy-2-methylbutanoyl-CoA <=> 2-Methylbut-2-enoyl-CoA + H2O (R04204, EC 4.2.1.17). Catalysed by enoyl-CoA hydratase: JMY29_02310.
2-Octaprenyl-6-methoxy-1,4-benzoquinone <=> 2-Octaprenyl-3-methyl-6-methoxy-1,4-benzoquinone. 2-Octaprenyl-6-methoxy-1,4-benzoquinone + S-Adenosyl-L-methionine <=> 2-Octaprenyl-3-methyl-6-methoxy-1,4-benzoquinone + S-Adenosyl-L-homocysteine (R04990). Catalysed by demethylmenaquinone methyltransferase / 2-methoxy-6-polyprenyl-1,4-benzoquinol methylase: JMY29_15000.
Very-long-chain acyl-CoA <=> Very-long-chain alpha-carboxyacyl-CoA. ATP + Very-long-chain acyl-CoA + HCO3- <=> ADP + Orthophosphate + Very-long-chain alpha-carboxyacyl-CoA (R13256, EC 6.4.1.-). Catalysed by acetyl-CoA/propionyl-CoA/long-chain acyl-CoA carboxylase, biotin carboxylase, biotin carboxyl carrier protein: JMY29_00290, JMY29_06615.
UDP-glucose <=> D-Glucose 1-phosphate. UTP + D-Glucose 1-phosphate <=> Diphosphate + UDP-glucose (R00289, EC 2.7.7.9). Catalysed by UTP--glucose-1-phosphate uridylyltransferase: galU (JMY29_13730).
D-Fructose <=> D-Fructose 6-phosphate. ATP + D-Fructose <=> ADP + D-Fructose 6-phosphate (R00760, EC 2.7.1.4). Catalysed by fructokinase: JMY29_00335.
Sucrose <=> D-Fructose. Sucrose + H2O <=> D-Fructose + D-Glucose (R00801, EC 3.2.1.20). Catalysed by alpha-glucosidase: JMY29_04090.
alpha,alpha'-Trehalose 6-phosphate <=> alpha,alpha-Trehalose. alpha,alpha'-Trehalose 6-phosphate + H2O <=> alpha,alpha-Trehalose + Orthophosphate (R02778, EC 3.1.3.12). Catalysed by trehalose 6-phosphate phosphatase: otsB (JMY29_04165).
(S)-3-Methyl-2-oxopentanoic acid + Enzyme N6-(lipoyl)lysine <=> [Dihydrolipoyllysine-residue (2-methylpropanoyl)transferase] S-(2-methylbutanoyl)dihydrolipoyllysine + CO2 (R04225, EC 1.2.4.4). Catalysed by 2-oxoisovalerate dehydrogenase E1 component subunit alpha: pdhA (JMY29_18815); 2-oxoisovalerate dehydrogenase E1 component subunit beta: JMY29_07195, JMY29_12100, JMY29_18810.
Enzyme N6-(dihydrolipoyl)lysine + NAD+ <=> Enzyme N6-(lipoyl)lysine + NADH + H+ (R07618, EC 1.8.1.4). Catalysed by dihydrolipoyl dehydrogenase: lpdA.

Name of this pathway: Biosynthesis of secondary metabolites - Paenarthrobacter nicotinovorans
KEGG pathway pnv01110

Modules complete in this genome
Valine/isoleucine biosynthesis, pyruvate => valine / 2-oxobutanoate => isoleucine (M00019)
Cysteine biosynthesis, serine => cysteine (M00021)
Shikimate pathway, phosphoenolpyruvate + erythrose-4P => chorismate (M00022)
Histidine biosynthesis, PRPP => histidine (M00026)
C5 isoprenoid biosynthesis, non-mevalonate pathway (M00096)
Leucine biosynthesis, 2-oxoisovalerate => 2-oxoisocaproate (M00432)
dTDP-L-Rha biosynthesis, Glc-1P => dTDP-L-Rha (M00793)

Related pathways
Glycolysis / Gluconeogenesis; Citrate cycle (TCA cycle); Pentose phosphate pathway; Ascorbate and aldarate metabolism; Ubiquinone and other terpenoid-quinone biosynthesis; Arginine biosynthesis; Purine metabolism; Alanine, aspartate and glutamate metabolism; Glycine, serine and threonine metabolism; Monobactam biosynthesis; Cysteine and methionine metabolism; Valine, leucine and isoleucine degradation; Valine, leucine and isoleucine biosynthesis; Lysine biosynthesis; Penicillin and cephalosporin biosynthesis; Histidine metabolism; Tryptophan metabolism; Phenylalanine, tyrosine and tryptophan biosynthesis; Novobiocin biosynthesis; Cyanoamino acid metabolism; Starch and sucrose metabolism; Streptomycin biosynthesis; Polyketide sugar unit biosynthesis; Acarbose and validamycin biosynthesis; Glycerophospholipid metabolism; alpha-Linolenic acid metabolism; Glyoxylate and dicarboxylate metabolism; Butanoate metabolism; Riboflavin metabolism; Pantothenate and CoA biosynthesis; Porphyrin metabolism; Terpenoid backbone biosynthesis; Carotenoid biosynthesis; Biosynthesis of various plant secondary metabolites
